One subsystem of iCHO1766 (KontoravdiLab/Bilevel-strain-design), a genome-scale metabolic model of an organism or community that the file does not name: 14 reactions and 4 genes.

- S-Adenosyl-L-methionine + 2-decaprenyl-5-hydroxy-6-methoxy-3-methyl-1,4-benzoquinone -> H+ + S-Adenosyl-L-homocysteine + ubiquinone-10 in the mitochondrion. methyltransferase COQ3, encoded by 100763494.
- O2 + 2-Decaprenyl-6-methoxyphenol -> H2O + 2-decaprenyl-6-methoxy-1,4-benzoquinone in the mitochondrion. Ubiquinone biosynthesis monooxgenase COQ6, encoded by 100751162.
- S-Adenosyl-L-methionine + 2-decaprenyl-6-methoxy-1,4-benzoquinone -> H+ + S-Adenosyl-L-homocysteine + 2-decaprenyl-6-methoxy-3-methyl-1,4-benzoquinone in the mitochondrion. Ubiquinone biosynthesis methyltransferase COQ5, no gene assigned.
- H+ + NADPH(-4) + O2 + 2-decaprenyl-6-methoxy-3-methyl-1,4-benzoquinone -> H2O + NADP(-3) + 2-decaprenyl-5-hydroxy-6-methoxy-3-methyl-1,4-benzoquinone in the mitochondrion. Ubiquinone biosynthesis COQ7, encoded by 100762279.
- S-Adenosyl-L-methionine + 3-decaprenyl-4,5-dihydroxybenzoate -> H+ + S-Adenosyl-L-homocysteine + 3-decaprenyl-4-hydroxy-5-methoxybenzoate in the mitochondrion. dihydroxydecaprenylbenzoate methyltransferase, encoded by 100763494.
- H+ + 3-decaprenyl-4-hydroxy-5-methoxybenzoate -> CO2 + 2-Decaprenyl-6-methoxyphenol in the mitochondrion. 3-Decaprenyl-4-hydroxy-5-methoxybenzoate decarboxylation (EC 4.1.1), no gene assigned.
- all trans Decaprenyl diphosphate + 4-hydroxybenzoate -> Diphosphate(3-) + 3-Decaprenyl-4-hydroxybenzoate in the mitochondrion. Hydroxybenzoate Decaprenyltransferase (EC 2.5.1.39), encoded by 100755903.
- H+ + NADH(2-) + O2 + 3-Decaprenyl-4-hydroxybenzoate -> H2O + NAD(1-) + 3-decaprenyl-4,5-dihydroxybenzoate in the mitochondrion. Hydroxylation of 3-Decaprenyl-4-hydroxybenzoate (NADH), no gene assigned.
- H2O + NAD(1-) + CoA + 4-coumaroyl-CoA(4-) -> H+ + NADH(2-) + Acetyl-CoA + 4-hydroxybenzoyl-CoA in the mitochondrion. 4-hydroxybenzoyl-CoA formation, no gene assigned.
- H2O + 4-hydroxybenzoyl-CoA -> H+ + CoA + 4-hydroxybenzoate in the mitochondrion. 4-hydroxybenzoate formation (EC 3.1.2.23), no gene assigned.
- H+ + NADH(2-) + 3-(4-hydroxyphenyl)pyruvate -> NAD(1-) + 3-(4-hydroxyphenyl)lactate in the mitochondrion. 3-(4-hydroxyphenyl-)lactate formation (EC 1.1.1.222, 1.1.1.237), no gene assigned.
- 3-(4-hydroxyphenyl)lactate -> H2O + trans-4-coumarate in the mitochondrion. 4-hydroxycinnamate formation (EC 4.2.1.-), no gene assigned.
- CoA + ATP(4-) + trans-4-coumarate -> Diphosphate(3-) + AMP(2-) + 4-coumaroyl-CoA(4-) in the mitochondrion. p-coumaroyl-CoA formation (EC 6.2.1.12), no gene assigned.
- H+ + NADPH(-4) + O2 + 3-Decaprenyl-4-hydroxybenzoate -> H2O + NADP(-3) + 3-decaprenyl-4,5-dihydroxybenzoate in the mitochondrion. Hydroxylation of 3-Decaprenyl-4-hydroxybenzoate (NADPH), no gene assigned.

Genes: 100763494, 100751162, 100762279, 100755903

Subsystem: UBIQUINONE SYNTHESIS